One subsystem of Path2Models BMID000000142833, a genome-scale metabolic model of Salmonella enterica subsp. enterica serovar Typhi str. Ty21a: 18 reactions and 19 genes.
The model assigns no subsystems; reactions are grouped by the KEGG pathway of their KEGG reaction, so a group may be only a fragment of its pathway. Arrows are two-way because the pipeline did not curate directions.

1. sn-Glycerol-3-phosphate:NADP+ 2-oxidoreductase, EC 1.1.1.261, 1.1.1.94
   H(+) + NADPH + glycerone phosphate <-> NADP(+) + sn-glycerol 3-phosphate(2-)  (intracellular)
   Genes: MetaCyc_GH9O_4370_MONOMER or MetaCyc_GH9O_4586_MONOMER

2. CDP-diacylglycerol:phosphatidylglycerol 3-phosphatidyltransferase, EC 2.7.8.-, 2.7.8.5
   H(+) + CMP + a cardiolipin <-> a CDP-diacylglycerol + sn-glycerol 3-phosphate(2-)  (intracellular)
   Genes: MetaCyc_GH9O_1502_MONOMER

3. CDP-diacylglycerol phosphatidylhydrolase, EC 3.6.1.26
   H2O + a CDP-diacylglycerol <-> 2 H(+) + a 1,2-diacylglycerol-3-phosphate + CMP  (intracellular)
   Genes: MetaCyc_GH9O_5027_MONOMER

4. ATP:1,2-diacylglycerol 3-phosphotransferase, EC 2.7.1.107
   H(+) + a 1,2-diacylglycerol-3-phosphate + ADP <-> ATP + 1,2-diacyl-sn-glycerol  (intracellular)
   Genes: MetaCyc_GH9O_5208_MONOMER

5. acyl-CoA:1-acyl-sn-glycerol-3-phosphate 2-O-acyltransferase, EC 2.3.1.51
   a 1,2-diacylglycerol-3-phosphate + CoA <-> 1-acyl-sn-glycerol 3-phosphate + acyl-CoA  (intracellular)
   Genes: MetaCyc_GH9O_3953_MONOMER

6. acyl-CoA:sn-glycerol-3-phosphate 1-O-acyltransferase, EC 2.3.1.15
   CoA + 1-acyl-sn-glycerol 3-phosphate <-> acyl-CoA + sn-glycerol 3-phosphate(2-)  (intracellular)
   Genes: MetaCyc_GH9O_3992_MONOMER or MetaCyc_GH9O_5207_MONOMER

7. R07390, EC 2.7.8.-
   alditol + a cardiolipin <-> 2 sn-glycerol 3-phosphate(2-)  (intracellular)
   Genes: MetaCyc_GH9O_1502_MONOMER or MetaCyc_GH9O_2701_MONOMER

8. Phosphatidylglycerophosphate phosphohydrolase, EC 3.1.3.27
   H2O + 3-(3-sn-phosphatidyl)-sn-glycerol 1-phosphate <-> sn-glycerol 3-phosphate(2-) + phosphate  (intracellular)
   Genes: MetaCyc_GH9O_1538_MONOMER or MetaCyc_GH9O_3156_MONOMER

9. sn-Glycerol-3-phosphate:NAD+ 2-oxidoreductase, EC 1.1.1.261, 1.1.1.8, 1.1.1.94
   H(+) + NADH(2-) + glycerone phosphate <-> sn-glycerol 3-phosphate(2-) + NAD(+)  (intracellular)

10. CDP-diacylglycerol:sn-glycerol-3-phosphate 3-phosphatidyltransferase, EC 2.7.8.5
   H(+) + CMP + 3-(3-sn-phosphatidyl)-sn-glycerol 1-phosphate <-> a CDP-diacylglycerol + sn-glycerol 3-phosphate(2-)  (intracellular)
   Genes: MetaCyc_GH9O_1209_MONOMER

11. CDP-diacylglycerol:L-serine 3-phosphatidyltransferase, EC 2.7.8.8
   H(+) + CMP + 3-sn-phosphatidyl-L-serine <-> a CDP-diacylglycerol + L-serine  (intracellular)
   Genes: MetaCyc_GH9O_322_MONOMER

12. CTP:phosphatidate cytidyltransferase, EC 2.7.7.41
   H(+) + diphosphate(3-) + a CDP-diacylglycerol <-> H(+) + a 1,2-diacylglycerol-3-phosphate + CTP(3-)  (intracellular)
   Genes: MetaCyc_GH9O_284_MONOMER

13. R02744, EC 3.1.1.5
   H2O + 2-acylglycerophosphocholine <-> H(+) + L-alpha-glycerophosphocholine + fatty acid anion  (intracellular)
   Genes: MetaCyc_GH9O_4904_MONOMER

14. Phosphatidylcholine 2-acylhydrolase, EC 3.1.1.4
   H(+) + fatty acid anion + 1-acylglycerophosphocholine <-> H(+) + a 1,2-diacyl-sn-glycero-3-phosphocholine + H2O  (intracellular)
   Genes: MetaCyc_GH9O_4900_MONOMER

15. Phosphatidylethanolamine 2-acylhydrolase, EC 3.1.1.4
   H2O + sn-glycero-3-phosphoethanolamine zwitterion <-> H(+) + fatty acid anion + 1-acyl-sn-glycero-3-phosphoethanolamine  (intracellular)
   Genes: MetaCyc_GH9O_4900_MONOMER

16. Phsophatidyl-L-serine carboxy-lyase, EC 4.1.1.65
   H(+) + 3-sn-phosphatidyl-L-serine <-> CO(2) + sn-glycero-3-phosphoethanolamine zwitterion  (intracellular)
   Genes: MetaCyc_GH9O_5470_MONOMER

17. 2-Acyl-sn-glycero-3-phosphoethanolamine O-acyltransferase, EC 2.3.1.40
   2-acyl-sn-glycero-3-phosphoethanolamine + acyl-[acyl-carrier protein] <-> sn-glycero-3-phosphoethanolamine zwitterion + holo-[acyl-carrier protein]  (intracellular)
   Genes: MetaCyc_GH9O_3736_MONOMER

18. ethanolamine ammonia-lyase (acetaldehyde-forming), EC 4.3.1.7
   NH4(+) + acetaldehyde <-> ethanolamine  (intracellular)
   Genes: MetaCyc_GH9O_494_MONOMER

Subsystem: Glycerophospholipid metabolism